One subsystem of Agrobacterium_tumefaciens_str._C58_SEED_model (yw595/SEED), a genome-scale metabolic model of Agrobacterium fabrum str. C58: 3 reactions and 8 genes.

reaction | equation | compartment | EC | gene rule | PMID
L-1-Pyrroline-5-carboxylate:NAD+ oxidoreductase | 2 H2O + NAD + 1-Pyrroline-5-carboxylate <=> NADH + L-Glutamate + H+ | cytosol | 1.5.1.12 | peg.3655 | -
L-Arginine amidinohydrolase | H2O + L-Arginine <=> Ornithine + Urea | cytosol | 3.5.3.1 | (peg.3424) or (peg.5223) | -
L-Ornithine ammonia-lyase(cyclizing) | Ornithine => NH3 + H+ + L-Proline | cytosol | 4.3.1.12 | (peg.3303) or (peg.3425) or (peg.3427) or (peg.4521) or (peg.5221) | -

Genes: peg.3655, peg.3424, peg.5223, peg.3303, peg.3425, peg.3427, peg.4521, peg.5221

Subsystem: Arginine and Ornithine Degradation